Methane metabolism in Vibrio vulnificus YJ016
Subsystem of KBase model GCF_000009745.1, a genome-scale metabolic model of Vibrio vulnificus YJ016. It holds 3 reactions and 4 genes.
The model file names no subsystems; reactions are grouped by the subsystem or pathway that their identifiers have in BiGG, VMH, KEGG or MetaCyc, so a group may be only a fragment of its pathway.

1. ATP:D-fructose-6-phosphate 1-phosphotransferase (rxn00545_c0), EC 2.7.1.11
   ATP + D-fructose-6-phosphate ⇌ ADP + H+ + D-fructose-1,6-bisphosphate  (cytosol)
   Genes: BJE04_RS15030

2. D-Fructose-1,6-bisphosphate 1-phosphohydrolase (rxn00549_c0), EC 3.1.3.11
   H2O + D-fructose-1,6-bisphosphate → Phosphate + D-fructose-6-phosphate  (cytosol)
   Genes: BJE04_RS14545 or BJE04_RS02355

3. D-fructose-1,6-bisphosphate D-glyceraldehyde-3-phosphate-lyase (glycerone-phosphate-forming) (rxn00786_c0), EC 4.1.2.13
   D-fructose-1,6-bisphosphate ⇌ Glycerone-phosphate + Glyceraldehyde3-phosphate  (cytosol)
   Genes: BJE04_RS13635